Path2Models BMID000000142162: Sulfur metabolism
Organism: Natronomonas moolapensis (strain DSM 18674 / JCM 14361 / 8.8.11)
3 reactions and 3 genes.
The model assigns no subsystems; reactions are grouped by the KEGG pathway of their KEGG reaction, so a group may be only a fragment of its pathway. Arrows are two-way because the pipeline did not curate directions.

reaction | equation | compartment | EC | gene rule | PMID
O3-acetyl-L-serine:hydrogen-sulfide 2-amino-2-carboxyethyltransferase | acetate + L-cysteine zwitterion <=> O-acetyl-L-serine zwitterion + hydrogen sulfide | intracellular | 2.5.1.47, 2.5.1.49, 2.5.1.65, 4.2.99.8 | NMLP_RS10265 [Nmlp_3161] | -
acetyl-CoA:L-serine O-acetyltransferase | CoA + O-acetyl-L-serine zwitterion <=> acetyl-CoA(4-) + L-serine | intracellular | 2.3.1.30 | cysE [Nmlp_1988] | -
adenosine 3',5'-bisphosphate,sulfite:oxidized-thioredoxin oxidoreductase (3'-phosphoadenosine-5'-phosphosulfate -forming) | H(+) + thioredoxin disulfide + adenosine 3',5'-bisphosphate + HSO(3)(-) <=> thioredoxin + 3'-phosphoadenosine-5'-phosphosulfate | intracellular | 1.8.4.8 | NMLP_RS09400 [Nmlp_2984] | -